A KEGG organism pathway
Organism: Verrucomicrobia bacterium IMCC26134 (Prokaryotes > Bacteria > Verrucomicrobiota > unclassified Verrucomicrobia) (part 3 of 6)
Derived from the reference map by orthology, which does not show that the pathway is active here.

[Reaction sequence 34]
2. GDP-4-dehydro-6-deoxy-D-mannose <=> GDP-L-fucose. GDP-L-fucose + NADP+ <=> GDP-4-dehydro-6-deoxy-D-mannose + NADPH + H+ (R05692, EC 1.1.1.271). Catalysed by GDP-L-fucose synthase: IMCC26134_02755.

[Reaction sequence 35]
1. UDP-glucose <=> UDP-glucuronate. UDP-glucose + H2O + 2 NAD+ <=> UDP-glucuronate + 2 NADH + 2 H+ (R00286, EC 1.1.1.22). Catalysed by UDPglucose 6-dehydrogenase: IMCC26134_02155.
2. UDP-glucuronate <=> UDP-D-galacturonate (R01385, EC 5.1.3.6). Catalysed by UDP-glucuronate 4-epimerase: IMCC26134_01085.

[Reaction sequence 36]
1. UDP-glucose <=> UDP-alpha-D-galactose (R00291, EC 5.1.3.2). Catalysed by UDP-glucose 4-epimerase: IMCC26134_05805.
2. UDP-alpha-D-galactose <=> UDP-alpha-D-galactofuranose (R00505, EC 5.4.99.9). Catalysed by UDP-galactopyranose mutase: IMCC26134_00625.

[Reaction sequence 37 (genes listed for only part of it)]
1. Acetyl-CoA <=> Pyruvate. Reaction R01196 (IMCC26134_04345, IMCC26134_04350, IMCC26134_01740), as in the alternative to steps 1-3 of reaction sequence 26. Alternatively: Reaction R10866 (IMCC26134_01740), as in the alternative to steps 1-3 of reaction sequence 26.
2. Pyruvate <=> Phosphoenolpyruvate. Reaction R00206 (IMCC26134_10825), as in step 2 of reaction sequence 33.
3. Phosphoenolpyruvate <=> Oxaloacetate. Orthophosphate + Oxaloacetate <=> H2O + Phosphoenolpyruvate + CO2 (R00345, EC 4.1.1.31). Catalysed by phosphoenolpyruvate carboxylase: IMCC26134_06665.
- Alternative to steps 2-3: Pyruvate <=> Oxaloacetate. ATP + Pyruvate + HCO3- <=> ADP + Orthophosphate + Oxaloacetate (R00344, EC 6.4.1.1). Catalysed by pyruvate carboxylase: IMCC26134_00050; pyruvate carboxylase subunit B: IMCC26134_02895.
4. Oxaloacetate <=> (S)-Malate. Reaction R00342 (IMCC26134_13635), as in step 10 of reaction sequence 2.
5. (S)-Malate <=> Fumarate. Reaction R01082 (IMCC26134_01005), as in step 9 of reaction sequence 2.
6. Fumarate <=> Succinate. Reaction R02164 (sdhA, IMCC26134_11235, IMCC26134_11245), as in step 8 of reaction sequence 2.
7. Succinate <=> Succinyl-CoA. Reaction R00405 (IMCC26134_08670, sucC), as in step 7 of reaction sequence 2.
8. Succinyl-CoA <=> 2-Oxoglutarate. Reaction R01197 (IMCC26134_04345, IMCC26134_04350), as in the alternative to steps 4-5 of reaction sequence 2.
9. 2-Oxoglutarate <=> Isocitrate. Reaction R00267 (IMCC26134_10960), as in step 3 of reaction sequence 2.
10. Isocitrate <=> cis-Aconitate. Reaction R01900 (acnA), as in step 2 of reaction sequence 2.
11. cis-Aconitate <=> Citrate. Reaction R01325 (acnA), as in step 2 of reaction sequence 2.
12. Citrate <=> (3S)-Citryl-CoA. Reaction R01322. No gene is listed for this step.
13. (3S)-Citryl-CoA <=> Oxaloacetate + Acetyl-CoA. Reaction R00354. No gene is listed for this step.

[Reaction sequence 38 (genes listed for only part of it)]
1. GTP <=> Formamidopyrimidine nucleoside triphosphate. Reaction R00428 (IMCC26134_13825), as in step 1 of reaction sequence 11.
2. Formamidopyrimidine nucleoside triphosphate <=> 2,5-Diaminopyrimidine nucleoside triphosphate. Reaction R05046 (IMCC26134_13825), as in step 2 of reaction sequence 11.
3. 2,5-Diaminopyrimidine nucleoside triphosphate <=> 2,5-Diamino-6-(5'-triphosphoryl-3',4'-trihydroxy-2'-oxopentyl)-amino-4-oxopyrimidine. Reaction R05048 (IMCC26134_13825), as in step 3 of reaction sequence 11.
4. 2,5-Diamino-6-(5'-triphosphoryl-3',4'-trihydroxy-2'-oxopentyl)-amino-4-oxopyrimidine <=> 7,8-Dihydroneopterin 3'-triphosphate. Reaction R04639 (IMCC26134_13825), as in step 4 of reaction sequence 11.
5. 7,8-Dihydroneopterin 3'-triphosphate <=> Dihydroneopterin phosphate. Reaction R04638. No gene is listed for this step.
6. Dihydroneopterin phosphate <=> 7,8-Dihydroneopterin. Reaction R04621. No gene is listed for this step.
- Alternative to steps 5-6: 7,8-Dihydroneopterin 3'-triphosphate <=> 7,8-Dihydroneopterin. 7,8-Dihydroneopterin 3'-triphosphate + 3 H2O <=> 7,8-Dihydroneopterin + 3 Orthophosphate (R04620, EC 3.1.3.1). Catalysed by alkaline phosphatase D: IMCC26134_08780, IMCC26134_13315.
7. 7,8-Dihydroneopterin <=> 6-(Hydroxymethyl)-7,8-dihydropterin. 7,8-Dihydroneopterin <=> Glycolaldehyde + 6-(Hydroxymethyl)-7,8-dihydropterin (R03504, EC 4.1.2.25). Catalysed by 7,8-dihydroneopterin aldolase/epimerase/oxygenase: IMCC26134_05500.
8. 6-(Hydroxymethyl)-7,8-dihydropterin <=> 6-Hydroxymethyl-7,8-dihydropterin diphosphate. ATP + 6-(Hydroxymethyl)-7,8-dihydropterin <=> AMP + 6-Hydroxymethyl-7,8-dihydropterin diphosphate (R03503, EC 2.7.6.3). Catalysed by 2-amino-4-hydroxy-6-hydroxymethyldihydropteridine diphosphokinase: IMCC26134_05495.
9. From the product of step 7: 6-(Hydroxymethyl)-7,8-dihydropterin <=> Dihydropteroate. 6-(Hydroxymethyl)-7,8-dihydropterin + 4-Aminobenzoate <=> Dihydropteroate + H2O (R03066, EC 2.5.1.15). Catalysed by dihydropteroate synthase: IMCC26134_10725.
10. From the product of step 8: 6-Hydroxymethyl-7,8-dihydropterin diphosphate <=> Dihydropteroate. 6-Hydroxymethyl-7,8-dihydropterin diphosphate + 4-Aminobenzoate <=> Diphosphate + Dihydropteroate (R03067, EC 2.5.1.15). Catalysed by dihydropteroate synthase: IMCC26134_10725.
11. Dihydropteroate <=> Dihydrofolate. ATP + Dihydropteroate + L-Glutamate <=> ADP + Orthophosphate + Dihydrofolate (R02237, EC 6.3.2.12, 6.3.2.17). Catalysed by dihydrofolate synthase / folylpolyglutamate synthase: IMCC26134_10085.
12. Dihydrofolate <=> Tetrahydrofolate. Reaction R00936 or R00939. No gene is listed for this step.

[Reaction sequence 39 (genes listed for only part of it)]
1. 5-Phospho-alpha-D-ribose 1-diphosphate <=> 1-(5-Phospho-D-ribosyl)-ATP. 1-(5-Phospho-D-ribosyl)-ATP + Diphosphate <=> ATP + 5-Phospho-alpha-D-ribose 1-diphosphate (R01071, EC 2.4.2.17). Catalysed by ATP phosphoribosyltransferase: IMCC26134_02855.
2. 1-(5-Phospho-D-ribosyl)-ATP <=> Phosphoribosyl-AMP. Reaction R04035. No gene is listed for this step.
3. Phosphoribosyl-AMP <=> 5-(5-Phospho-D-ribosylaminoformimino)-1-(5-phosphoribosyl)-imidazole-4-carboxamide. Phosphoribosyl-AMP + H2O <=> 5-(5-Phospho-D-ribosylaminoformimino)-1-(5-phosphoribosyl)-imidazole-4-carboxamide (R04037, EC 3.5.4.19). Catalysed by phosphoribosyl-AMP cyclohydrolase: IMCC26134_00905.
4. 5-(5-Phospho-D-ribosylaminoformimino)-1-(5-phosphoribosyl)-imidazole-4-carboxamide <=> N-(5'-Phospho-D-1'-ribulosylformimino)-5-amino-1-(5''-phospho-D-ribosyl)-4-imidazolecarboxamide (R04640, EC 5.3.1.16). Catalysed by phosphoribosylformimino-5-aminoimidazole carboxamide ribotide isomerase: IMCC26134_13890.
5. N-(5'-Phospho-D-1'-ribulosylformimino)-5-amino-1-(5''-phospho-D-ribosyl)-4-imidazolecarboxamide <=> D-erythro-1-(Imidazol-4-yl)glycerol 3-phosphate. N-(5'-Phospho-D-1'-ribulosylformimino)-5-amino-1-(5''-phospho-D-ribosyl)-4-imidazolecarboxamide + L-Glutamine <=> D-erythro-1-(Imidazol-4-yl)glycerol 3-phosphate + 1-(5'-Phosphoribosyl)-5-amino-4-imidazolecarboxamide + L-Glutamate (R04558, EC 4.3.2.10). Catalysed by imidazole glycerol-phosphate synthase subunit HisF: IMCC26134_05775; imidazole glycerol-phosphate synthase subunit HisH: IMCC26134_12965.
6. D-erythro-1-(Imidazol-4-yl)glycerol 3-phosphate <=> 3-(Imidazol-4-yl)-2-oxopropyl phosphate. D-erythro-1-(Imidazol-4-yl)glycerol 3-phosphate <=> 3-(Imidazol-4-yl)-2-oxopropyl phosphate + H2O (R03457, EC 4.2.1.19). Catalysed by imidazoleglycerol-phosphate dehydratase: IMCC26134_12970.
7. 3-(Imidazol-4-yl)-2-oxopropyl phosphate <=> L-Histidinol phosphate. L-Histidinol phosphate + 2-Oxoglutarate <=> 3-(Imidazol-4-yl)-2-oxopropyl phosphate + L-Glutamate (R03243, EC 2.6.1.9). Catalysed by histidinol-phosphate aminotransferase: IMCC26134_01265, IMCC26134_12975.
8. L-Histidinol phosphate <=> L-Histidinol. L-Histidinol phosphate + H2O <=> L-Histidinol + Orthophosphate (R03013, EC 3.1.3.15). Catalysed by histidinol-phosphatase (PHP family): IMCC26134_14085; histidinol-phosphatase: IMCC26134_14650.
9. L-Histidinol <=> L-Histidinal. L-Histidinol + NAD+ <=> L-Histidinal + NADH + H+ (R03012, EC 1.1.1.23). Catalysed by histidinol dehydrogenase: IMCC26134_12980.
10. L-Histidinal <=> L-Histidine. L-Histidinal + H2O + NAD+ <=> L-Histidine + NADH + H+ (R01163, EC 1.1.1.23). Catalysed by histidinol dehydrogenase: IMCC26134_12980.

[Reaction sequence 40 (genes listed for only part of it)]
1. L-Aspartate <=> 4-Phospho-L-aspartate. Reaction R00480 (IMCC26134_03765), as in step 1 of reaction sequence 8.
2. 4-Phospho-L-aspartate <=> L-Aspartate 4-semialdehyde. Reaction R02291 (IMCC26134_07225), as in step 2 of reaction sequence 8.
3. L-Aspartate 4-semialdehyde <=> (2S,4S)-4-Hydroxy-2,3,4,5-tetrahydrodipicolinate. Reaction R10147 (IMCC26134_03330), as in step 3 of reaction sequence 9.
4. (2S,4S)-4-Hydroxy-2,3,4,5-tetrahydrodipicolinate <=> 2,3,4,5-Tetrahydrodipicolinate. Reaction R04198 (IMCC26134_03325), as in step 4 of reaction sequence 9. Alternatively: Reaction R04199 (IMCC26134_03325), as in step 4 of reaction sequence 9.
5. 2,3,4,5-Tetrahydrodipicolinate <=> N-Succinyl-2-L-amino-6-oxoheptanedioate. Reaction R04365. No gene is listed for this step.
6. N-Succinyl-2-L-amino-6-oxoheptanedioate <=> N-Succinyl-LL-2,6-diaminoheptanedioate. N-Succinyl-LL-2,6-diaminoheptanedioate + 2-Oxoglutarate <=> N-Succinyl-2-L-amino-6-oxoheptanedioate + L-Glutamate (R04475, EC 2.6.1.17). Catalysed by acetylornithine/N-succinyldiaminopimelate aminotransferase: IMCC26134_15215.
7. N-Succinyl-LL-2,6-diaminoheptanedioate <=> LL-2,6-Diaminoheptanedioate. N-Succinyl-LL-2,6-diaminoheptanedioate + H2O <=> Succinate + LL-2,6-Diaminoheptanedioate (R02734, EC 3.5.1.18). Catalysed by succinyl-diaminopimelate desuccinylase: IMCC26134_13960.
8. LL-2,6-Diaminoheptanedioate <=> meso-2,6-Diaminoheptanedioate. Reaction R02735 (IMCC26134_03990), as in step 6 of reaction sequence 9.
9. meso-2,6-Diaminoheptanedioate <=> L-Lysine. Reaction R00451 (IMCC26134_11220), as in step 7 of reaction sequence 9.

[Reaction sequence 41 (genes listed for only part of it)]
1. GTP <=> 2,5-Diamino-6-(5-phospho-D-ribosylamino)pyrimidin-4(3H)-one. GTP + 4 H2O <=> Formate + 2,5-Diamino-6-(5-phospho-D-ribosylamino)pyrimidin-4(3H)-one + 2 Orthophosphate (R00425, EC 3.5.4.25). Catalysed by 3,4-dihydroxy 2-butanone 4-phosphate synthase / GTP cyclohydrolase II: IMCC26134_01955.
2. 2,5-Diamino-6-(5-phospho-D-ribosylamino)pyrimidin-4(3H)-one <=> 5-Amino-6-(5'-phosphoribosylamino)uracil. 2,5-Diamino-6-(5-phospho-D-ribosylamino)pyrimidin-4(3H)-one + H2O <=> 5-Amino-6-(5'-phosphoribosylamino)uracil + Ammonia (R03459, EC 3.5.4.26). Catalysed by diaminohydroxyphosphoribosylaminopyrimidine deaminase / 5-amino-6-(5-phosphoribosylamino)uracil reductase: IMCC26134_08525.
3. 5-Amino-6-(5'-phosphoribosylamino)uracil <=> 5-Amino-6-(5'-phospho-D-ribitylamino)uracil. 5-Amino-6-(5'-phospho-D-ribitylamino)uracil + NADP+ <=> 5-Amino-6-(5'-phosphoribosylamino)uracil + NADPH + H+ (R03458, EC 1.1.1.193). Catalysed by diaminohydroxyphosphoribosylaminopyrimidine deaminase / 5-amino-6-(5-phosphoribosylamino)uracil reductase: IMCC26134_08525.
4. 5-Amino-6-(5'-phospho-D-ribitylamino)uracil <=> 5-Amino-6-(1-D-ribitylamino)uracil. Reaction R07280. No gene is listed for this step.
5. New starting compound: D-Ribulose 5-phosphate <=> L-3,4-Dihydroxybutan-2-one 4-phosphate. D-Ribulose 5-phosphate <=> L-3,4-Dihydroxybutan-2-one 4-phosphate + Formate (R07281, EC 4.1.99.12). Catalysed by 3,4-dihydroxy 2-butanone 4-phosphate synthase / GTP cyclohydrolase II: IMCC26134_01955.
6. 5-Amino-6-(1-D-ribitylamino)uracil + L-3,4-Dihydroxybutan-2-one 4-phosphate <=> 6,7-Dimethyl-8-(D-ribityl)lumazine. 5-Amino-6-(1-D-ribitylamino)uracil + L-3,4-Dihydroxybutan-2-one 4-phosphate <=> 6,7-Dimethyl-8-(D-ribityl)lumazine + 2 H2O + Orthophosphate (R04457, EC 2.5.1.78). Catalysed by 6,7-dimethyl-8-ribityllumazine synthase: IMCC26134_05555.
7. 6,7-Dimethyl-8-(D-ribityl)lumazine <=> Riboflavin. 2 6,7-Dimethyl-8-(D-ribityl)lumazine <=> Riboflavin + 5-Amino-6-(1-D-ribitylamino)uracil (R00066, EC 2.5.1.9). Catalysed by riboflavin synthase: IMCC26134_03220.
8. Riboflavin <=> FMN. ATP + Riboflavin <=> ADP + FMN (R00549, EC 2.7.1.26). Catalysed by riboflavin kinase / FMN adenylyltransferase: IMCC26134_10315.
9. FMN <=> FAD. ATP + FMN <=> Diphosphate + FAD (R00161, EC 2.7.7.2). Catalysed by riboflavin kinase / FMN adenylyltransferase: IMCC26134_10315.

[Reaction sequence 42 (genes listed for only part of it)]
1. UDP-N-acetyl-alpha-D-glucosamine <=> UDP-3-O-(3-hydroxytetradecanoyl)-N-acetylglucosamine. (3R)-3-Hydroxytetradecanoyl-[acyl-carrier protein] + UDP-N-acetyl-alpha-D-glucosamine <=> Acyl-carrier protein + UDP-3-O-(3-hydroxytetradecanoyl)-N-acetylglucosamine (R04567, EC 2.3.1.129). Catalysed by UDP-N-acetylglucosamine acyltransferase: IMCC26134_02150.
2. UDP-3-O-(3-hydroxytetradecanoyl)-N-acetylglucosamine <=> UDP-3-O-(3-hydroxytetradecanoyl)-D-glucosamine. UDP-3-O-(3-hydroxytetradecanoyl)-N-acetylglucosamine + H2O <=> UDP-3-O-(3-hydroxytetradecanoyl)-D-glucosamine + Acetate (R04587, EC 3.5.1.108). Catalysed by UDP-3-O-[3-hydroxymyristoyl] N-acetylglucosamine deacetylase / 3-hydroxyacyl-[acyl-carrier-protein] dehydratase: IMCC26134_02145.
3. UDP-3-O-(3-hydroxytetradecanoyl)-D-glucosamine <=> UDP-2,3-bis(3-hydroxytetradecanoyl)glucosamine. UDP-3-O-(3-hydroxytetradecanoyl)-D-glucosamine + (3R)-3-Hydroxytetradecanoyl-[acyl-carrier protein] <=> UDP-2,3-bis(3-hydroxytetradecanoyl)glucosamine + Acyl-carrier protein (R04550, EC 2.3.1.191). Catalysed by UDP-3-O-[3-hydroxymyristoyl] glucosamine N-acyltransferase: IMCC26134_11075.
4. UDP-2,3-bis(3-hydroxytetradecanoyl)glucosamine <=> Lipid X. UDP-2,3-bis(3-hydroxytetradecanoyl)glucosamine + H2O <=> UMP + Lipid X (R04549, EC 3.6.1.54). Catalysed by UDP-2,3-diacylglucosamine hydrolase: IMCC26134_06985.
5. UDP-2,3-bis(3-hydroxytetradecanoyl)glucosamine + Lipid X <=> Lipid A disaccharide. UDP-2,3-bis(3-hydroxytetradecanoyl)glucosamine + Lipid X <=> UDP + Lipid A disaccharide (R04606, EC 2.4.1.182). Catalysed by lipid-A-disaccharide synthase: IMCC26134_08720.
6. Lipid A disaccharide <=> 2,3,2'3'-Tetrakis(3-hydroxytetradecanoyl)-D-glucosaminyl-1,6-beta-D-glucosamine 1,4'-bisphosphate. ATP + Lipid A disaccharide <=> ADP + 2,3,2'3'-Tetrakis(3-hydroxytetradecanoyl)-D-glucosaminyl-1,6-beta-D-glucosamine 1,4'-bisphosphate (R04657, EC 2.7.1.130). Catalysed by tetraacyldisaccharide 4'-kinase: IMCC26134_08805.
7. 2,3,2'3'-Tetrakis(3-hydroxytetradecanoyl)-D-glucosaminyl-1,6-beta-D-glucosamine 1,4'-bisphosphate <=> 3-Deoxy-D-manno-octulosonyl-lipid IV(A). 2,3,2'3'-Tetrakis(3-hydroxytetradecanoyl)-D-glucosaminyl-1,6-beta-D-glucosamine 1,4'-bisphosphate + CMP-3-deoxy-D-manno-octulosonate <=> 3-Deoxy-D-manno-octulosonyl-lipid IV(A) + CMP (R04658, EC 2.4.99.12). Catalysed by 3-deoxy-D-manno-octulosonic-acid transferase: IMCC26134_06225.
8. 3-Deoxy-D-manno-octulosonyl-lipid IV(A) <=> KDO2-lipid IVA. 3-Deoxy-D-manno-octulosonyl-lipid IV(A) + CMP-3-deoxy-D-manno-octulosonate <=> KDO2-lipid IVA + CMP (R05074, EC 2.4.99.13). Catalysed by 3-deoxy-D-manno-octulosonic-acid transferase: IMCC26134_06225.
9. KDO2-lipid IVA <=> Lauroyl-KDO2-lipid IV(A). Reaction R05146. No gene is listed for this step.
10. Lauroyl-KDO2-lipid IV(A) <=> KDO2-lipid A. Reaction R05075. No gene is listed for this step.

[Reaction sequence 43 (genes listed for only part of it)]
1. Oxaloacetate <=> Phosphoenolpyruvate. GTP + Oxaloacetate <=> GDP + Phosphoenolpyruvate + CO2 (R00431, EC 4.1.1.32). Catalysed by phosphoenolpyruvate carboxykinase (GTP): IMCC26134_12730. Alternatively: ITP + Oxaloacetate <=> IDP + Phosphoenolpyruvate + CO2 (R00726, EC 4.1.1.32). Catalysed by phosphoenolpyruvate carboxykinase (GTP): IMCC26134_12730.
2. Phosphoenolpyruvate <=> 2-Phospho-D-glycerate. Reaction R00658 (eno), as in step 9 of reaction sequence 7.
3. 2-Phospho-D-glycerate <=> 3-Phospho-D-glycerate. Reaction R01518 (IMCC26134_05975), as in step 8 of reaction sequence 7.
4. 3-Phospho-D-glycerate <=> 3-Phospho-D-glyceroyl phosphate. Reaction R01512 (pgk), as in step 7 of reaction sequence 7.
5. 3-Phospho-D-glyceroyl phosphate <=> D-Glyceraldehyde 3-phosphate. Reaction R01061 (IMCC26134_06400), as in step 6 of reaction sequence 7.
6. D-Glyceraldehyde 3-phosphate <=> Glycerone phosphate. Reaction R01015 (tpiA), as in step 5 of reaction sequence 7.
7. Glycerone phosphate + D-Glyceraldehyde 3-phosphate <=> D-Fructose 1,6-bisphosphate. Reaction R01068 (IMCC26134_08830), as in step 4 of reaction sequence 7.
8. D-Fructose 1,6-bisphosphate <=> D-Fructose 6-phosphate. Reaction R00762. No gene is listed for this step.

[Reaction sequence 44 (genes listed for only part of it)]
1. D-Glyceraldehyde 3-phosphate + Pyruvate <=> 1-Deoxy-D-xylulose 5-phosphate. Pyruvate + D-Glyceraldehyde 3-phosphate <=> 1-Deoxy-D-xylulose 5-phosphate + CO2 (R05636, EC 2.2.1.7). Catalysed by 1-deoxy-D-xylulose-5-phosphate synthase: IMCC26134_03875.
2. 1-Deoxy-D-xylulose 5-phosphate <=> 2-C-Methyl-D-erythritol 4-phosphate. 2-C-Methyl-D-erythritol 4-phosphate + NADP+ <=> 1-Deoxy-D-xylulose 5-phosphate + NADPH + H+ (R05688, EC 1.1.1.267). Catalysed by 1-deoxy-D-xylulose-5-phosphate reductoisomerase: IMCC26134_01670.
3. 2-C-Methyl-D-erythritol 4-phosphate <=> 4-(Cytidine 5'-diphospho)-2-C-methyl-D-erythritol. 2-C-Methyl-D-erythritol 4-phosphate + CTP <=> 4-(Cytidine 5'-diphospho)-2-C-methyl-D-erythritol + Diphosphate (R05633, EC 2.7.7.60). Catalysed by 2-C-methyl-D-erythritol 4-phosphate cytidylyltransferase: IMCC26134_04040.
4. 4-(Cytidine 5'-diphospho)-2-C-methyl-D-erythritol <=> 2-Phospho-4-(cytidine 5'-diphospho)-2-C-methyl-D-erythritol. 4-(Cytidine 5'-diphospho)-2-C-methyl-D-erythritol + ATP <=> 2-Phospho-4-(cytidine 5'-diphospho)-2-C-methyl-D-erythritol + ADP (R05634, EC 2.7.1.148). Catalysed by 4-diphosphocytidyl-2-C-methyl-D-erythritol kinase: IMCC26134_04015.
5. 2-Phospho-4-(cytidine 5'-diphospho)-2-C-methyl-D-erythritol <=> 2-C-Methyl-D-erythritol 2,4-cyclodiphosphate. 2-Phospho-4-(cytidine 5'-diphospho)-2-C-methyl-D-erythritol <=> 2-C-Methyl-D-erythritol 2,4-cyclodiphosphate + CMP (R05637, EC 4.6.1.12). Catalysed by 2-C-methyl-D-erythritol 2,4-cyclodiphosphate synthase: IMCC26134_04045.
6. 2-C-Methyl-D-erythritol 2,4-cyclodiphosphate <=> 1-Hydroxy-2-methyl-2-butenyl 4-diphosphate. 2-C-Methyl-D-erythritol 2,4-cyclodiphosphate + 2 Reduced ferredoxin <=> 1-Hydroxy-2-methyl-2-butenyl 4-diphosphate + H2O + 2 Oxidized ferredoxin (R08689, EC 1.17.7.1). Catalysed by (E)-4-hydroxy-3-methylbut-2-enyl-diphosphate synthase: IMCC26134_01635. Alternatively: 1-Hydroxy-2-methyl-2-butenyl 4-diphosphate + H2O + Oxidized flavodoxin <=> 2-C-Methyl-D-erythritol 2,4-cyclodiphosphate + Reduced flavodoxin (R10859, EC 1.17.7.3). Catalysed by (E)-4-hydroxy-3-methylbut-2-enyl-diphosphate synthase: IMCC26134_01635.
7. 1-Hydroxy-2-methyl-2-butenyl 4-diphosphate <=> Isopentenyl diphosphate. 1-Hydroxy-2-methyl-2-butenyl 4-diphosphate + 2 Reduced ferredoxin + 2 H+ <=> Isopentenyl diphosphate + 2 Oxidized ferredoxin + H2O (R05884, EC 1.17.7.4). Catalysed by 4-hydroxy-3-methylbut-2-en-1-yl diphosphate reductase: IMCC26134_07330.
8. Isopentenyl diphosphate <=> Dimethylallyl diphosphate. Reaction R01123. No gene is listed for this step.

[Reaction sequence 45 (genes listed for only part of it)]
1. Malonyl-[acyl-carrier protein] <=> Malonyl-[acp] methyl ester. Reaction R09543. No gene is listed for this step.
2. Malonyl-[acp] methyl ester <=> 3-Ketoglutaryl-[acp] methyl ester. Malonyl-[acp] methyl ester + Malonyl-[acyl-carrier protein] <=> 3-Ketoglutaryl-[acp] methyl ester + CO2 + Acyl-carrier protein (R10115, EC 2.3.1.179, 2.3.1.41). Catalysed by 3-oxoacyl-[acyl-carrier-protein] synthase I: IMCC26134_08445; 3-oxoacyl-[acyl-carrier-protein] synthase II: IMCC26134_05810, IMCC26134_09310, IMCC26134_09800.
3. 3-Ketoglutaryl-[acp] methyl ester <=> 3-Hydroxyglutaryl-[acp] methyl ester. 3-Ketoglutaryl-[acp] methyl ester + NADPH + H+ <=> 3-Hydroxyglutaryl-[acp] methyl ester + NADP+ (R10116, EC 1.1.1.100). Catalysed by 3-oxoacyl-[acyl-carrier protein] reductase: IMCC26134_00620, IMCC26134_06185, IMCC26134_09810.
4. 3-Hydroxyglutaryl-[acp] methyl ester <=> Enoylglutaryl-[acp] methyl ester. 3-Hydroxyglutaryl-[acp] methyl ester <=> Enoylglutaryl-[acp] methyl ester + H2O (R10117, EC 4.2.1.59). Catalysed by 3-hydroxyacyl-[acyl-carrier-protein] dehydratase: IMCC26134_06590.
5. Enoylglutaryl-[acp] methyl ester <=> Glutaryl-[acp] methyl ester. Enoylglutaryl-[acp] methyl ester + NADPH + H+ <=> Glutaryl-[acp] methyl ester + NADP+ (R10118, EC 1.3.1.10). Catalysed by enoyl-[acyl-carrier protein] reductase I: IMCC26134_06595.
6. Glutaryl-[acp] methyl ester <=> 3-Ketopimeloyl-[acp] methyl ester. Glutaryl-[acp] methyl ester + Malonyl-[acyl-carrier protein] <=> 3-Ketopimeloyl-[acp] methyl ester + CO2 + Acyl-carrier protein (R10119, EC 2.3.1.179, 2.3.1.41). Catalysed by 3-oxoacyl-[acyl-carrier-protein] synthase I: IMCC26134_08445; 3-oxoacyl-[acyl-carrier-protein] synthase II: IMCC26134_05810, IMCC26134_09310, IMCC26134_09800.
7. 3-Ketopimeloyl-[acp] methyl ester <=> 3-Hydroxypimeloyl-[acp] methyl ester. 3-Ketopimeloyl-[acp] methyl ester + NADPH + H+ <=> 3-Hydroxypimeloyl-[acp] methyl ester + NADP+ (R10120, EC 1.1.1.100). Catalysed by 3-oxoacyl-[acyl-carrier protein] reductase: IMCC26134_00620, IMCC26134_06185, IMCC26134_09810.
8. 3-Hydroxypimeloyl-[acp] methyl ester <=> Enoylpimeloyl-[acp] methyl ester. 3-Hydroxypimeloyl-[acp] methyl ester <=> Enoylpimeloyl-[acp] methyl ester + H2O (R10121, EC 4.2.1.59). Catalysed by 3-hydroxyacyl-[acyl-carrier-protein] dehydratase: IMCC26134_06590.
9. Enoylpimeloyl-[acp] methyl ester <=> Pimeloyl-[acyl-carrier protein] methyl ester. Enoylpimeloyl-[acp] methyl ester + NADPH + H+ <=> Pimeloyl-[acyl-carrier protein] methyl ester + NADP+ (R10122, EC 1.3.1.10). Catalysed by enoyl-[acyl-carrier protein] reductase I: IMCC26134_06595.
10. Pimeloyl-[acyl-carrier protein] methyl ester <=> Pimeloyl-[acyl-carrier protein]. Reaction R09725. No gene is listed for this step.

[Reaction sequence 46 (genes listed for only part of it)]
1. L-Glutamyl-tRNA(Glu) <=> (S)-4-Amino-5-oxopentanoate. Reaction R04109 (IMCC26134_04130), as in step 2 of reaction sequence 6.
2. (S)-4-Amino-5-oxopentanoate <=> 5-Aminolevulinate. Reaction R02272 (IMCC26134_04100, IMCC26134_07500), as in step 3 of reaction sequence 6.
3. 5-Aminolevulinate <=> Porphobilinogen. Reaction R00036 (IMCC26134_06120), as in step 4 of reaction sequence 6.
4. Porphobilinogen <=> Hydroxymethylbilane. Reaction R00084 (IMCC26134_07205), as in step 5 of reaction sequence 6.
5. Hydroxymethylbilane <=> Uroporphyrinogen III. Reaction R03165 (IMCC26134_07200), as in step 6 of reaction sequence 6.
6. Uroporphyrinogen III <=> Coproporphyrinogen III. Reaction R03197 (IMCC26134_07470), as in step 7 of reaction sequence 6.
7. Coproporphyrinogen III <=> Coproporphyrin III. Coproporphyrinogen III + 3 Oxygen <=> Coproporphyrin III + 3 Hydrogen peroxide (R04178, EC 1.3.3.15). Catalysed by protoporphyrinogen/coproporphyrinogen III oxidase: IMCC26134_07475.
8. Coproporphyrin III <=> Fe-coproporphyrin III. Fe-coproporphyrin III + 2 H+ <=> Coproporphyrin III + Fe2+ (R11329, EC 4.99.1.9). Catalysed by protoporphyrin/coproporphyrin ferrochelatase: IMCC26134_11160.
9. Fe-coproporphyrin III <=> Heme. Reaction R11522. No gene is listed for this step.

[Reaction sequence 47]
1. L-Glutamine <=> Carbamoyl phosphate. 2 ATP + L-Glutamine + HCO3- + H2O <=> 2 ADP + Orthophosphate + L-Glutamate + Carbamoyl phosphate (R00575, EC 6.3.5.5). Catalysed by carbamoyl-phosphate synthase large subunit: carB (IMCC26134_11280); carbamoyl-phosphate synthase small subunit: IMCC26134_11775.
2. Carbamoyl phosphate <=> N-Carbamoyl-L-aspartate. Carbamoyl phosphate + L-Aspartate <=> Orthophosphate + N-Carbamoyl-L-aspartate (R01397, EC 2.1.3.2). Catalysed by aspartate carbamoyltransferase catalytic subunit: IMCC26134_06150.
3. N-Carbamoyl-L-aspartate <=> (S)-Dihydroorotate. (S)-Dihydroorotate + H2O <=> N-Carbamoyl-L-aspartate (R01993, EC 3.5.2.3). Catalysed by dihydroorotase: IMCC26134_06145.
4. (S)-Dihydroorotate <=> Orotate. (S)-Dihydroorotate + Fumarate <=> Orotate + Succinate (R01867, EC 1.3.98.1). Catalysed by dihydroorotate dehydrogenase (fumarate): IMCC26134_01735. Alternatively: (S)-Dihydroorotate + Quinone <=> Orotate + Hydroquinone (R01868, EC 1.3.5.2). Catalysed by dihydroorotate dehydrogenase: IMCC26134_06110.
5. Orotate + 5-Phospho-alpha-D-ribose 1-diphosphate <=> Orotidine 5'-phosphate. Orotidine 5'-phosphate + Diphosphate <=> Orotate + 5-Phospho-alpha-D-ribose 1-diphosphate (R01870, EC 2.4.2.10). Catalysed by orotate phosphoribosyltransferase: IMCC26134_06430.
6. Orotidine 5'-phosphate <=> UMP. Orotidine 5'-phosphate <=> UMP + CO2 (R00965, EC 4.1.1.23). Catalysed by orotidine-5'-phosphate decarboxylase: IMCC26134_04035.

[Reaction sequence 48 (genes listed for only part of it)]
1. Chorismate <=> Isochorismate (R01717, EC 5.4.4.2). Catalysed by menaquinone-specific isochorismate synthase: IMCC26134_06820.
2. Isochorismate <=> 2-Succinyl-5-enolpyruvyl-6-hydroxy-3-cyclohexene-1-carboxylate. Isochorismate + 2-Oxoglutarate <=> 2-Succinyl-5-enolpyruvyl-6-hydroxy-3-cyclohexene-1-carboxylate + CO2 (R08165, EC 2.2.1.9). Catalysed by 2-succinyl-5-enolpyruvyl-6-hydroxy-3-cyclohexene-1-carboxylate synthase: IMCC26134_06815.
3. 2-Succinyl-5-enolpyruvyl-6-hydroxy-3-cyclohexene-1-carboxylate <=> (1R,6R)-6-Hydroxy-2-succinylcyclohexa-2,4-diene-1-carboxylate. Reaction R08166. No gene is listed for this step.
4. (1R,6R)-6-Hydroxy-2-succinylcyclohexa-2,4-diene-1-carboxylate <=> 2-Succinylbenzoate. 2-Succinylbenzoate + H2O <=> (1R,6R)-6-Hydroxy-2-succinylcyclohexa-2,4-diene-1-carboxylate (R04031, EC 4.2.1.113). Catalysed by o-succinylbenzoate synthase: IMCC26134_10050.
5. 2-Succinylbenzoate <=> 2-Succinylbenzoyl-CoA. Reaction R04030. No gene is listed for this step.
6. 2-Succinylbenzoyl-CoA <=> 1,4-Dihydroxy-2-naphthoyl-CoA. 2-Succinylbenzoyl-CoA <=> 1,4-Dihydroxy-2-naphthoyl-CoA + H2O (R07263, EC 4.1.3.36). Catalysed by naphthoate synthase: IMCC26134_06805.
7. 1,4-Dihydroxy-2-naphthoyl-CoA <=> 1,4-Dihydroxy-2-naphthoate. 1,4-Dihydroxy-2-naphthoyl-CoA + H2O <=> 1,4-Dihydroxy-2-naphthoate + CoA (R07262, EC 3.1.2.28). Catalysed by 1,4-dihydroxy-2-naphthoyl-CoA hydrolase: IMCC26134_03090.
8. 1,4-Dihydroxy-2-naphthoate + all-trans-Polyprenyl diphosphate <=> Demethylmenaquinol. all-trans-Polyprenyl diphosphate + 1,4-Dihydroxy-2-naphthoate <=> Demethylmenaquinol + Diphosphate + CO2 (R10757, EC 2.5.1.74). Catalysed by 1,4-dihydroxy-2-naphthoate polyprenyltransferase: IMCC26134_07635.
9. Demethylmenaquinol <=> Menaquinol. Demethylmenaquinol + S-Adenosyl-L-methionine <=> Menaquinol + S-Adenosyl-L-homocysteine (R09736, EC 2.1.1.163). Catalysed by demethylmenaquinone methyltransferase / 2-methoxy-6-polyprenyl-1,4-benzoquinol methylase: IMCC26134_08350.

[Reaction sequence 49 (genes listed for only part of it)]
1. Phosphoenolpyruvate + D-Erythrose 4-phosphate <=> 2-Dehydro-3-deoxy-D-arabino-heptonate 7-phosphate. Phosphoenolpyruvate + D-Erythrose 4-phosphate + H2O <=> 2-Dehydro-3-deoxy-D-arabino-heptonate 7-phosphate + Orthophosphate (R01826, EC 2.5.1.54). Catalysed by 3-deoxy-7-phosphoheptulonate synthase: IMCC26134_13630.
2. 2-Dehydro-3-deoxy-D-arabino-heptonate 7-phosphate <=> 3-Dehydroquinate. 2-Dehydro-3-deoxy-D-arabino-heptonate 7-phosphate <=> 3-Dehydroquinate + Orthophosphate (R03083, EC 4.2.3.4). Catalysed by 3-dehydroquinate synthase: IMCC26134_03200, IMCC26134_05450.
3. 3-Dehydroquinate <=> 3-Dehydroshikimate. 3-Dehydroquinate <=> 3-Dehydroshikimate + H2O (R03084, EC 4.2.1.10). Catalysed by 3-dehydroquinate dehydratase II: IMCC26134_04295.
4. 3-Dehydroshikimate <=> Shikimate. Reaction R02413. No gene is listed for this step.
5. Shikimate <=> Shikimate 3-phosphate. ATP + Shikimate <=> ADP + Shikimate 3-phosphate (R02412, EC 2.7.1.71). Catalysed by shikimate kinase: IMCC26134_08640.
6. Shikimate 3-phosphate <=> 5-O-(1-Carboxyvinyl)-3-phosphoshikimate. Phosphoenolpyruvate + Shikimate 3-phosphate <=> Orthophosphate + 5-O-(1-Carboxyvinyl)-3-phosphoshikimate (R03460, EC 2.5.1.19). Catalysed by 3-phosphoshikimate 1-carboxyvinyltransferase: IMCC26134_06745.
7. 5-O-(1-Carboxyvinyl)-3-phosphoshikimate <=> Chorismate. 5-O-(1-Carboxyvinyl)-3-phosphoshikimate <=> Chorismate + Orthophosphate (R01714, EC 4.2.3.5). Catalysed by chorismate synthase: IMCC26134_01295.

[Reaction sequence 50]
1. D-Glucose 1-phosphate <=> CDP-glucose. CTP + D-Glucose 1-phosphate <=> Diphosphate + CDP-glucose (R00956, EC 2.7.7.33). Catalysed by glucose-1-phosphate cytidylyltransferase: IMCC26134_03150.
2. CDP-glucose <=> CDP-4-dehydro-6-deoxy-D-glucose. CDP-glucose <=> CDP-4-dehydro-6-deoxy-D-glucose + H2O (R02426, EC 4.2.1.45). Catalysed by CDP-glucose 4,6-dehydratase: IMCC26134_03155.
3. CDP-4-dehydro-6-deoxy-D-glucose <=> CDP-4-dehydro-3,6-dideoxy-D-glucose. CDP-4-dehydro-3,6-dideoxy-D-glucose + NAD+ + H2O <=> CDP-4-dehydro-6-deoxy-D-glucose + NADH + H+ (R03391, EC 1.17.1.1). Catalysed by CDP-4-dehydro-6-deoxyglucose reductase, E1: IMCC26134_03165. Alternatively: CDP-4-dehydro-3,6-dideoxy-D-glucose + NADP+ + H2O <=> CDP-4-dehydro-6-deoxy-D-glucose + NADPH + H+ (R03392, EC 1.17.1.1). Catalysed by CDP-4-dehydro-6-deoxyglucose reductase, E1: IMCC26134_03165.

The pathway described above: Metabolic pathways - Verrucomicrobia bacterium IMCC26134
KEGG pathway vba01100
